Path2Models BMID000000142010: Atrazine degradation
Organism: Rhizobium etli (strain CIAT 652)
2 reactions and 9 genes.
The model assigns no subsystems; reactions are grouped by the KEGG pathway of their KEGG reaction, so a group may be only a fragment of its pathway. Arrows are two-way because the pipeline did not curate directions.

reaction | equation | compartment | EC | gene rule | PMID
MNXR5297_i: Urea amidohydrolase | 2 H(+) + urea + H2O ⇌ CO(2) + 2 NH4(+) | intracellular | 3.5.1.5 | RHECIAT_CH0003548 or RHECIAT_CH0003551 or RHECIAT_CH0003553 or MetaCyc_GH4T_3547_MONOMER or MetaCyc_GH4T_3550_MONOMER or MetaCyc_GH4T_3552_MONOMER | -
MNXR681_i: urea-1-carboxylate amidohydrolase | 3 H(+) + urea-1-carboxylate + H2O ⇌ 2 CO(2) + 2 NH4(+) | intracellular | 3.5.1.54 | RHECIAT_PC0000102 or MetaCyc_GH4T_4503_MONOMER or MetaCyc_GH4T_3761_MONOMER | -